Cardiolipin Biosynthesis CL(a-13:0/a-13:0/i-12:0/i-13:0)[rac] (SMP0541548)

Organism: Bos taurus
Category: Metabolite Pathway / Metabolic
Propagated by homology from SMP0356271

Summary
Cardiolipin (CL) is an important component of the inner mitochondrial membrane where it constitutes about 20% of the total lipid composition. It is essential for the optimal function of numerous enzymes that are involved in mitochondrial energy metabolism (Wikipedia). Cardiolipin biosynthesis occurs mainly in the mitochondria, but there also exists an alternative synthesis route for CDP-diacylglycerol that takes place in the endoplasmic reticulum. This second route may supplement this pathway. All membrane-localized enzymes are coloured dark green in the image. First, dihydroxyacetone phosphate (or glycerone phosphate) from glycolysis is used by the cytosolic enzyme glycerol-3-phosphate dehydrogenase [NAD(+)] to synthesize sn-glycerol 3-phosphate. Second, the mitochondrial outer membrane enzyme glycerol-3-phosphate acyltransferase esterifies an acyl-group to the sn-1 position of sn-glycerol 3-phosphate to form 1-acyl-sn-glycerol 3-phosphate (lysophosphatidic acid or LPA). Third, the enzyme 1-acyl-sn-glycerol-3-phosphate acyltransferase converts LPA into phosphatidic acid (PA or 1,2-diacyl-sn-glycerol 3-phosphate) by esterifying an acyl-group to the sn-2 position of the glycerol backbone. PA is then transferred to the inner mitochondrial membrane to continue cardiolipin synthesis. Fourth, magnesium-dependent phosphatidate cytidylyltransferase catalyzes the conversion of PA into CDP-diacylglycerol. Fifth, CDP-diacylglycerol--glycerol-3-phosphate 3-phosphatidyltransferase synthesizes phosphatidylglycerophosphate (PGP). Sixth, phosphatidylglycerophosphatase and protein-tyrosine phosphatase dephosphorylates PGP to form phosphatidylglycerol (PG). Last, cardiolipin synthase catalyzes the synthesis of cardiolipin by transferring a phosphatidyl group from a second CDP-diacylglycerol to PG. It requires a divalent metal cation cofactor.

Proteins
Glycerol-3-phosphate dehydrogenase [NAD(+)], cytoplasmic (GPD1, Q5EA88); Glycerol-3-phosphate dehydrogenase [NAD(+)], cytoplasmic (GPD1, Q2HJE6); Phosphatidate cytidylyltransferase 2 (CDS2, A0JNC1); CDP-diacylglycerol--glycerol-3-phosphate 3-phosphatidyltransferase, mitochondrial (PGS1, Q2KJ28); Glycerol-3-phosphate acyltransferase; 1-Acyl-sn-glycerol-3-phosphate acyltransferase epsilon; Phosphatidylglycerophosphatase and protein-tyrosine phosphatase 1; Cardiolipin synthase

Genes in the diagram
GPAM, AGPAT4, PTPMT1, CRLS1

Metabolites
Anteisotridecanoyl-CoA; CDP-DG(a-13:0/a-13:0); CDP-DG(i-12:0/i-13:0); Coenzyme A; Cytidine monophosphate; Cytidine triphosphate; Dihydroxyacetone phosphate; Glycerol 3-phosphate; Hydrogen Ion; LysoPA(a-13:0/0:0); NAD; NADH; PA(a-13:0/a-13:0); PG(16:0/16:0); PGP(a-13:0/a-13:0); Phosphate; Pyrophosphate; Water

Reactions among these elements
1. Dihydroxyacetone phosphate + NADH => Glycerol 3-phosphate + NAD; catalysed by Glycerol-3-phosphate dehydrogenase [NAD(+)], cytoplasmic (GPD1)
2. Anteisotridecanoyl-CoA + Glycerol 3-phosphate => Coenzyme A + LysoPA(a-13:0/0:0); catalysed by Glycerol-3-phosphate acyltransferase
3. LysoPA(a-13:0/0:0) + Anteisotridecanoyl-CoA => PA(a-13:0/a-13:0) + Coenzyme A; catalysed by 1-Acyl-sn-glycerol-3-phosphate acyltransferase epsilon
4. Cytidine triphosphate + PA(a-13:0/a-13:0) => Pyrophosphate + CDP-DG(a-13:0/a-13:0); catalysed by Phosphatidate cytidylyltransferase 2
5. CDP-DG(a-13:0/a-13:0) + Glycerol 3-phosphate => PGP(a-13:0/a-13:0) + Cytidine monophosphate; catalysed by CDP-diacylglycerol--glycerol-3-phosphate 3-phosphatidyltransferase, mitochondrial

References
PMID 16305752, PMID 16276094, PMID 19393038